Lysine biosynthesis in [Clostridium] sp. CAG:343 (metagenomic species pangenome msp_0586)
Subsystem of Gut microbiome atlas model msp_0586, a genome-scale metabolic model of [Clostridium] sp. CAG:343 (metagenomic species pangenome msp_0586). It holds 13 reactions.
The model file names no subsystems; reactions are grouped by the subsystem or pathway that their identifiers have in BiGG, VMH, KEGG or MetaCyc, so a group may be only a fragment of its pathway.

1. L-2-Aminoadipate:2-oxoglutarate aminotransferase (rxn01423), EC 2.6.1.39
   2-Oxoglutarate + L-2-Aminoadipate <-> L-Glutamate + 2-Oxoadipate  (cytosol)

2. Acetyl-L,L-diaminopimelate aminotransferase (rxn03086), EC 2.6.1.-
   2-Oxoglutarate + N-acetyl-LL-2,6-diaminopimelate <-> L-Glutamate + L-2-Acetamido-6-oxopimelate  (cytosol)

3. Acetyl-CoA:L-2,3,4,5-tetrahydrodipicolinate N2-acetyltransferase (rxn03030), EC 2.3.1.89
   H2O + Acetyl-CoA + tetrahydrodipicolinate <-> CoA + L-2-Acetamido-6-oxopimelate  (cytosol)

4. N6-Acetyl-LL-2,6-diaminoheptanedioate amidohydrolase (rxn01972), EC 3.5.1.47
   H2O + N-acetyl-LL-2,6-diaminopimelate -> Acetate + LL-2,6-Diaminopimelate  (cytosol)

5. N-Succinyl-LL-2,6-diaminoheptanedioate amidohydrolase (rxn01973), EC 3.5.1.18
   H2O + N-Succinyl-L-2,6-diaminopimelate <-> Succinate + LL-2,6-Diaminopimelate  (cytosol)

6. LL-2,6-Diaminoheptanedioate 2-epimerase (rxn01974), EC 5.1.1.7
   LL-2,6-Diaminopimelate <-> meso-2,6-Diaminopimelate  (cytosol)

7. meso-2,6-Diaminoheptanedioate carboxy-lyase (rxn00313), EC 4.1.1.20
   H+ + meso-2,6-Diaminopimelate -> CO2 + L-Lysine  (cytosol)

8. N6-(L-1,3-Dicarboxypropyl)-L-lysine:NAD+ oxidoreductase (rxn00510), EC 1.5.1.7
   NADH + 2-Oxoglutarate + L-Lysine + H+ -> H2O + NAD + Saccharopine  (cytosol)

9. UDP-N-acetylmuramoyl-L-alanyl-D-glutamate:meso-2,6- (rxn02011), EC 6.3.2.13
   ATP + meso-2,6-Diaminopimelate + UDP-N-acetylmuramoyl-L-alanyl-D-glutamate -> ADP + Phosphate + H+ + UDP-N-acetylmuramoyl-L-alanyl-D-gamma-glutamyl-meso-2-6-diaminopimelate  (cytosol)

10. UDP-N-acetylmuramoyl-L-alanyl-D-glutamyl-meso-2,6- (rxn03164), EC 6.3.2.10, 6.3.2.15
   ATP + Ala-Ala + UDP-N-acetylmuramoyl-L-alanyl-D-gamma-glutamyl-meso-2-6-diaminopimelate -> ADP + Phosphate + H+ + UDP-N-acetylmuramoyl-L-alanyl-D-glutamyl-6-carboxy-L-lysyl-D-alanyl- D-alanine  (cytosol)

11. LL-2,6-diaminoheptanedioate:2-oxoglutarate aminotransferase (rxn07441), EC 2.6.1.83
   2-Oxoglutarate + LL-2,6-Diaminopimelate -> H2O + L-Glutamate + H+ + tetrahydrodipicolinate  (cytosol)

12. 2,3,4,5-Tetrahydrodipicolinate:NAD+ oxidoreductase (rxn02928), EC 1.3.1.26
   NAD + tetrahydrodipicolinate <-> NADH + H+ + Dihydrodipicolinate  (cytosol)

13. 2,3,4,5-Tetrahydrodipicolinate:NADP+ oxidoreductase (rxn02929), EC 1.3.1.26
   NADP + tetrahydrodipicolinate <-> NADPH + H+ + Dihydrodipicolinate  (cytosol)